SRR9275519.asm1 (Gibbons-Lab/2021_microbiome_course_data): Metabolite Repair
Organism: an organism or community that the file does not name
8 reactions and 2 genes.
The model file names no subsystems; reactions are grouped by the subsystem or pathway that their identifiers have in BiGG, VMH, KEGG or MetaCyc, so a group may be only a fragment of its pathway.

- H2O + Nicotinamide adenine dinucleotide - reduced -> (R)-NADHX in the cytosol. NADH hydratase, encoded by k141_26_129 (can also be spontaneous).
- Adenosine 5'-(3-{5-[(2S)-5-carbamoyl-2-hydroxy-3,4-dihydropyridin-1-yl]-5-deoxy-?-D-ribofuranosyl} dihydrogen diphosphate) <-> (R)-NADHX in the cytosol. NADHX epimerase, encoded by k141_46_42.
- H2O + Nicotinamide adenine dinucleotide - reduced -> Adenosine 5'-(3-{5-[(2S)-5-carbamoyl-2-hydroxy-3,4-dihydropyridin-1-yl]-5-deoxy-?-D-ribofuranosyl} dihydrogen diphosphate) in the cytosol. NADH hydratase, encoded by k141_26_129 (can also be spontaneous).
- ADP + Adenosine 5'-(3-{5-[(2S)-5-carbamoyl-2-hydroxy-3,4-dihydropyridin-1-yl]-5-deoxy-?-D-ribofuranosyl} dihydrogen diphosphate) -> AMP + H+ + Nicotinamide adenine dinucleotide - reduced + Phosphate in the cytosol. NADHX dehydratase, encoded by k141_46_42.
- H2O + Nicotinamide adenine dinucleotide phosphate - reduced -> (R)-NADPHX in the cytosol. NADPH hydratase, encoded by k141_26_129 (can also be spontaneous).
- (R)-NADPHX <-> (S)-NADPHX in the cytosol. NADPHX epimerase, encoded by k141_46_42.
- ADP + (S)-NADPHX -> AMP + H+ + Nicotinamide adenine dinucleotide phosphate - reduced + Phosphate in the cytosol. NADPHX dehydratase, encoded by k141_46_42.
- H2O + Nicotinamide adenine dinucleotide phosphate - reduced -> (S)-NADPHX in the cytosol. NADPH hydratase, encoded by k141_26_129 (can also be spontaneous).

Genes: k141_26_129, k141_46_42